AGORA2 Streptococcus mutans SF14: Pentose and glucuronate interconversions
Organism: Streptococcus mutans SF14
10 reactions and 14 genes.

1. D-Arabinonate hydro-lyase
   D-Arabinonate ⇌ 2-Dehydro-3-deoxy-D-xylonate + H2O  (cytosol)
   Genes: WP_002295555.1

2. L-arabinitol:NADP oxidoreductase, EC 1.1.1.21
   L-arabinitol + NADP+ ⇌ L-arabinose + H+ + NADPH  (cytosol)
   Genes: SMU81_RS08855

3. L-arabinose isomerase, EC 5.3.1.4
   L-arabinose ⇌ L-Ribulose  (cytosol)
   Genes: WP_002295740.1 or SMU81_RS01020

4. D ribose aldose ketose isomerase
   D-ribose ⇌ D-ribulose  (cytosol)
   Genes: SMU81_RS02290

5. GDP-L-galactose phosphorylase
   phosphate + GDP-L-galactose ⇌ D-galactopyranose 1-phosphate + GDP + H+  (cytosol)
   Genes: WP_002295427.1

6. D-Galactono-1,4-lactone hydroxyacylhydrolase
   gamma-D-Galactonolactone + H2O ⇌ D-Galactonate + H+  (cytosol)
   Genes: WP_002267295.1

7. ATP:D-galacturonate 1-phosphotransferase
   ATP + D-Galacturonate ⇌ ADP + D-Galacturonate 1-phosphate  (cytosol)
   Genes: WP_002262709.1

8. L-ribulose-5-phosphate 3-epimerase, EC 5.1.3.22, 5.-.-.-
   L-Ribulose 5-phosphate ⇌ L-Xylulose 5-phosphate  (cytosol)
   Genes: WP_002295323.1 or SMU81_RS01705

9. L-ribulose-phosphate 4-epimerase, EC 5.1.3.4
   L-Ribulose 5-phosphate ⇌ D-xylulose 5-phosphate(2-)  (cytosol)
   Genes: SMU81_RS02185 or WP_002295568.1

10. xylose isomerase, EC 5.3.1.5
   aldehydo-D-xylose ⇌ D-xylulose  (cytosol)
   Genes: SMU81_RS01250 or I6L88_RS07480 [WP_002266501.1]